# Lysine biosynthesis - Burkholderia sp. PAMC 26561
KEGG pathway bum00300
Organism: Burkholderia sp. PAMC 26561 (Prokaryotes > Bacteria > Betaproteobacteria > Burkholderia)
Genes are placed on KEGG's reference pathway by orthology. The organism may not use every step.
Class: Metabolism > Amino acid metabolism

Lysine biosynthesis, succinyl-DAP pathway, aspartate => lysine (module M00016, complete in this genome)
(1) L-Aspartate => 4-Phospho-L-aspartate. ATP + L-Aspartate <=> ADP + 4-Phospho-L-aspartate (R00480, EC 2.7.2.4). Catalysed by aspartate kinase: AXG89_11630.
(2) 4-Phospho-L-aspartate => L-Aspartate 4-semialdehyde. L-Aspartate 4-semialdehyde + Orthophosphate + NADP+ <=> 4-Phospho-L-aspartate + NADPH + H+ (R02291, EC 1.2.1.11). Catalysed by aspartate-semialdehyde dehydrogenase: AXG89_20045.
(3) L-Aspartate 4-semialdehyde => (2S,4S)-4-Hydroxy-2,3,4,5-tetrahydrodipicolinate. L-Aspartate 4-semialdehyde + Pyruvate <=> (2S,4S)-4-Hydroxy-2,3,4,5-tetrahydrodipicolinate + H2O (R10147, EC 4.3.3.7). Catalysed by 4-hydroxy-tetrahydrodipicolinate synthase: AXG89_11525, AXG89_36065, AXG89_37495, AXG89_37530, AXG89_40200, AXG89_41145.
(4) (2S,4S)-4-Hydroxy-2,3,4,5-tetrahydrodipicolinate => 2,3,4,5-Tetrahydrodipicolinate. 2,3,4,5-Tetrahydrodipicolinate + NAD+ + H2O <=> (2S,4S)-4-Hydroxy-2,3,4,5-tetrahydrodipicolinate + NADH + H+ (R04198, EC 1.17.1.8). Catalysed by 4-hydroxy-tetrahydrodipicolinate reductase: AXG89_08485. Alternatively: 2,3,4,5-Tetrahydrodipicolinate + NADP+ + H2O <=> (2S,4S)-4-Hydroxy-2,3,4,5-tetrahydrodipicolinate + NADPH + H+ (R04199, EC 1.17.1.8). Catalysed by 4-hydroxy-tetrahydrodipicolinate reductase: AXG89_08485.
(5) 2,3,4,5-Tetrahydrodipicolinate => N-Succinyl-2-L-amino-6-oxoheptanedioate. Succinyl-CoA + 2,3,4,5-Tetrahydrodipicolinate + H2O <=> CoA + N-Succinyl-2-L-amino-6-oxoheptanedioate (R04365, EC 2.3.1.117). Catalysed by 2,3,4,5-tetrahydropyridine-2,6-dicarboxylate N-succinyltransferase: AXG89_11895.
(6) N-Succinyl-2-L-amino-6-oxoheptanedioate <=> N-Succinyl-LL-2,6-diaminoheptanedioate. N-Succinyl-LL-2,6-diaminoheptanedioate + 2-Oxoglutarate <=> N-Succinyl-2-L-amino-6-oxoheptanedioate + L-Glutamate (R04475, EC 2.6.1.17). Catalysed by acetylornithine/N-succinyldiaminopimelate aminotransferase: argD (AXG89_09480); N-succinyldiaminopimelate aminotransferase: AXG89_11900.
(7) N-Succinyl-LL-2,6-diaminoheptanedioate => LL-2,6-Diaminoheptanedioate. N-Succinyl-LL-2,6-diaminoheptanedioate + H2O <=> Succinate + LL-2,6-Diaminoheptanedioate (R02734, EC 3.5.1.18). Catalysed by succinyl-diaminopimelate desuccinylase: AXG89_07525, AXG89_11885, AXG89_15575, AXG89_40160.
(8) LL-2,6-Diaminoheptanedioate <=> meso-2,6-Diaminoheptanedioate (R02735, EC 5.1.1.7). Catalysed by diaminopimelate epimerase: AXG89_06230.
(9) meso-2,6-Diaminoheptanedioate => L-Lysine. meso-2,6-Diaminoheptanedioate <=> L-Lysine + CO2 (R00451, EC 4.1.1.20). Catalysed by diaminopimelate decarboxylase: AXG89_04175, AXG89_37500.

Further reactions
  2-Oxoadipate <=> L-2-Aminoadipate. L-2-Aminoadipate + 2-Oxoglutarate <=> 2-Oxoadipate + L-Glutamate (R01939, EC 2.6.1.39). Catalysed by 2-aminoadipate transaminase: AXG89_10680, AXG89_17840.
  meso-2,6-Diaminoheptanedioate => UDP-N-acetylmuramoyl-L-alanyl-gamma-D-glutamyl-meso-2,6-diaminopimelate. ATP + UDP-N-acetylmuramoyl-L-alanyl-D-glutamate + meso-2,6-Diaminoheptanedioate <=> ADP + Orthophosphate + UDP-N-acetylmuramoyl-L-alanyl-gamma-D-glutamyl-meso-2,6-diaminopimelate (R02788, EC 6.3.2.13). Catalysed by UDP-N-acetylmuramoyl-L-alanyl-D-glutamate--2,6-diaminopimelate ligase: AXG89_03540.
  UDP-N-acetylmuramoyl-L-alanyl-gamma-D-glutamyl-meso-2,6-diaminopimelate => UDP-N-acetylmuramoyl-L-alanyl-D-glutamyl-6-carboxy-L-lysyl-D-alanyl-D-alanine. ATP + UDP-N-acetylmuramoyl-L-alanyl-gamma-D-glutamyl-meso-2,6-diaminopimelate + D-Alanyl-D-alanine <=> ADP + Orthophosphate + UDP-N-acetylmuramoyl-L-alanyl-D-glutamyl-6-carboxy-L-lysyl-D-alanyl-D-alanine (R04617, EC 6.3.2.10). Catalysed by UDP-N-acetylmuramoyl-tripeptide--D-alanyl-D-alanine ligase: AXG89_03535.
  L-Homoserine <=> L-Aspartate 4-semialdehyde. L-Homoserine + NAD+ <=> L-Aspartate 4-semialdehyde + NADH + H+ (R01773, EC 1.1.1.3). Catalysed by homoserine dehydrogenase: AXG89_12645.
  L-Homoserine <=> L-Aspartate 4-semialdehyde. L-Homoserine + NADP+ <=> L-Aspartate 4-semialdehyde + NADPH + H+ (R01775, EC 1.1.1.3). Catalysed by homoserine dehydrogenase: AXG89_12645.

Compounds on the reference map, across all species
Acetyl-CoA; 2-Oxoglutarate; L-Lysine; L-Aspartate; L-Homoserine; 2-Oxoadipate; L-Aspartate 4-semialdehyde; N6-(L-1,3-Dicarboxypropyl)-L-lysine; LL-2,6-Diaminoheptanedioate; meso-2,6-Diaminoheptanedioate; L-2-Aminoadipate; (R)-2-Hydroxybutane-1,2,4-tricarboxylate; 4-Phospho-L-aspartate; L-2-Amino-6-oxoheptanedioate; 2,3,4,5-Tetrahydrodipicolinate; (Z)-But-1-ene-1,2,4-tricarboxylate; L-2-Aminoadipate 6-semialdehyde; N6-Acetyl-LL-2,6-diaminoheptanedioate; N-Succinyl-LL-2,6-diaminoheptanedioate; N-Succinyl-2-L-amino-6-oxoheptanedioate; UDP-N-acetylmuramoyl-L-alanyl-gamma-D-glutamyl-meso-2,6-diaminopimelate; UDP-N-acetylmuramoyl-L-alanyl-D-glutamyl-6-carboxy-L-lysyl-D-alanyl-D-alanine; alpha-Aminoadipoyl-S-acyl enzyme; N-Acetyl-L-2-amino-6-oxopimelate; L-2-Aminoadipate adenylate; Homoisocitrate; L-Pyrrolysine; LysW-gamma-L-alpha-aminoadipate; LysW-gamma-L-alpha-aminoadipyl 6-phosphate; LysW-gamma-L-alpha-aminoadipate 6-semialdehyde; LysW-gamma-L-lysine; (2S,4S)-4-Hydroxy-2,3,4,5-tetrahydrodipicolinate; (2R,3R)-3-Methylornithine; (2R,3R)-3-Methylornithinyl-N6-lysine; (2R,3R)-3-Methylglutamyl-5-semialdehyde-N6-lysine

Modules complete in this genome
  Lysine biosynthesis, succinyl-DAP pathway, aspartate => lysine (M00016)

Related pathways
  Glycolysis / Gluconeogenesis; Citrate cycle (TCA cycle); Alanine, aspartate and glutamate metabolism; Glycine, serine and threonine metabolism; Lysine degradation; Peptidoglycan biosynthesis; Pyruvate metabolism
